One subsystem of iLB1027_lipid (pwendering/respiration_modelling), a genome-scale metabolic model of an organism or community that the file does not name: 26 reactions and 28 genes.

reaction | equation | compartment | EC | gene rule | PMID
ornithine aminotransferase | 2-Oxoglutarate + Ornithine <=> L-Glutamate + L-Glutamate 5-semialdehyde | mitochondrion | 2.6.1.13 | 304073 | -
glutamate semialdehyde degreadation, spontaneous | L-Glutamate 5-semialdehyde <=> H+ + H2O + (S)-1-Pyrroline-5-carboxylate | mitochondrion | - | - | -
pyrroline-5-carboxylate reductase | 2 H+ + NADPH + (S)-1-Pyrroline-5-carboxylate => NADP+ + L-Proline | mitochondrion | 1.5.1.2 | 307276 | -
proline dehydrogenase | FAD, oxidized + L-Proline => H+ + FADH2, reduced + (S)-1-Pyrroline-5-carboxylate | mitochondrion | 1.5.5.2 | (300201) or (306345) | -
acetylglutamic synthetase | L-Glutamate + Acetyl-CoA => H+ + CoA + N-Acetyl-L-glutamate | mitochondrion | 2.3.1.1 | 301603 | -
Agmatinase | H2O + Agmatine => Putrescine + Urea | mitochondrion | 3.5.3.11 | 307317 | -
Ornithine cyclodeaminase | Ornithine <=> NH4+ + L-Proline | cytoplasm | 4.3.1.12 | 306018 | -
proline 4 hydroxylase | Oxygen + 2-Oxoglutarate + L-Proline <=> CO2 + trans-4-Hydroxy-L-proline + Succinate | cytoplasm | 1.14.11.2 | (309651) or (308726) or (306409) | -
glutamate kinase | ATP + L-Glutamate => ADP + L-Glutamyl 5-phosphate | cytoplasm | 2.7.2.11 | (305382) or (311195) | -
glutamate-5-semialdehyde dehydrogenase | H+ + NADPH + L-Glutamyl 5-phosphate => Phosphate + NADP+ + L-Glutamate 5-semialdehyde | cytoplasm | 1.2.1.41 | 311195 | -
glutamate semialdehyde degreadation, spontaneous | L-Glutamate 5-semialdehyde <=> H+ + H2O + (S)-1-Pyrroline-5-carboxylate | cytoplasm | - | - | -
pyrroline-5-carboxylate reductase | 2 H+ + NADPH + (S)-1-Pyrroline-5-carboxylate => NADP+ + L-Proline | cytoplasm | 1.5.1.2 | 311399 | -
Ornithine decarboxylase | H+ + Ornithine => CO2 + Putrescine | cytoplasm | 4.1.1.17 | (305645) or (300045) | -
S-adenosylmethioninamine:putrescine 3-aminopropyltransferase | S-Adenosylmethioninamine + Putrescine => H+ + 5'-Methylthioadenosine + Spermidine | cytoplasm | 2.5.1.16 | (308399) or (309404) | -
S-adenosylmethioninamine:spermidine 3-aminopropyltransferase | S-Adenosylmethioninamine + Spermidine => H+ + 5'-Methylthioadenosine + Spermine | cytoplasm | 2.5.1.22 | (309404) or (308399) | -
Spermine: oxygen oxidoreductase | H2O + Oxygen + Spermine => Hydrogen peroxide + Spermidine + beta-Aminopropion aldehyde | cytoplasm | 1.5.3.17 | (309691) or (303625) | -
Spermidine: oxygen oxidoreductase | H2O + Oxygen + Spermidine => Hydrogen peroxide + Putrescine + beta-Aminopropion aldehyde | cytoplasm | 1.5.3.17 | (309691) or (303625) | -
Arginine decarboxylase | H+ + L-Arginine => CO2 + Agmatine | cytoplasm | 4.1.1.19 | 304059 | -
Agmatine deiminase | H2O + Agmatine => NH4+ + N-Carbamoylputrescine | cytoplasm | 3.5.3.12 | 300111 | -
N-carbamoylputrescine amidase | H+ + 2 H2O + N-Carbamoylputrescine => NH4+ + Bicarbonate + Putrescine | cytoplasm | 3.5.1.53 | 304704 | -
Adenosylmethionine decarboxylase | H+ + S-Adenosyl-L-methionine => CO2 + S-Adenosylmethioninamine | cytoplasm | 4.1.1.50 | 302845 | -
acetylglutamate kinase | ATP + N-Acetyl-L-glutamate => ADP + N-Acetyl-L-glutamate 5-phosphate | chloroplast | 2.7.2.8 | 302734 | -
N-acetyl-gamma-glutamyl-phosphate reductase | H+ + NADPH + N-Acetyl-L-glutamate 5-phosphate => Phosphate + NADP+ + N-Acetyl-L-glutamate 5-semialdehyde | chloroplast | 1.2.1.38 | 302200 | -
acetylornithine transaminase | 2-Oxoglutarate + N-Acetylornithine <=> L-Glutamate + N-Acetyl-L-glutamate 5-semialdehyde | chloroplast | 2.6.1.11 | 301394 | -
glutamate N-acetyltransferase | Ornithine + N-Acetyl-L-glutamate <=> L-Glutamate + N-Acetylornithine | chloroplast | 2.3.1.35 | 308125 | -
acetylglutamic synthetase | L-Glutamate + Acetyl-CoA => H+ + CoA + N-Acetyl-L-glutamate | chloroplast | 2.3.1.1 | 305731 | -

Genes: 304073, 308399, 309404, 311399, 302734, 304704, 311195, 301394, 307317, 308125, 300201, 306345, 306018, 305731, 302200, 305382, 309651, 308726, 306409, 305645, 300045, 304059, 300111, 302845, 309691, 303625, 307276, 301603

Subsystem: Amino acid metabolism: Proline and Arginine metabolism